A KEGG organism pathway
Organism: Mammaliicoccus lentus (Prokaryotes > Bacteria > Bacilli > Mammaliicoccus)
Derived from the reference map by orthology, which does not show that the pathway is active here.

Reaction sequence 1:
Step 1: GTP => 2,5-Diamino-6-(5-phospho-D-ribosylamino)pyrimidin-4(3H)-one. GTP + 4 H2O <=> Formate + 2,5-Diamino-6-(5-phospho-D-ribosylamino)pyrimidin-4(3H)-one + 2 Orthophosphate (R00425, EC 3.5.4.25). Catalysed by 3,4-dihydroxy 2-butanone 4-phosphate synthase / GTP cyclohydrolase II: H3V22_03920.
Step 2: 2,5-Diamino-6-(5-phospho-D-ribosylamino)pyrimidin-4(3H)-one => 5-Amino-6-(5'-phosphoribosylamino)uracil. 2,5-Diamino-6-(5-phospho-D-ribosylamino)pyrimidin-4(3H)-one + H2O <=> 5-Amino-6-(5'-phosphoribosylamino)uracil + Ammonia (R03459, EC 3.5.4.26). Catalysed by diaminohydroxyphosphoribosylaminopyrimidine deaminase / 5-amino-6-(5-phosphoribosylamino)uracil reductase: ribD (H3V22_03930).
Step 3: 5-Amino-6-(5'-phosphoribosylamino)uracil => 5-Amino-6-(5'-phospho-D-ribitylamino)uracil. 5-Amino-6-(5'-phospho-D-ribitylamino)uracil + NADP+ <=> 5-Amino-6-(5'-phosphoribosylamino)uracil + NADPH + H+ (R03458, EC 1.1.1.193). Catalysed by diaminohydroxyphosphoribosylaminopyrimidine deaminase / 5-amino-6-(5-phosphoribosylamino)uracil reductase: ribD.
Step 4: 5-Amino-6-(5'-phospho-D-ribitylamino)uracil => 5-Amino-6-(1-D-ribitylamino)uracil. 5-Amino-6-(5'-phospho-D-ribitylamino)uracil + H2O <=> 5-Amino-6-(1-D-ribitylamino)uracil + Orthophosphate (R07280, EC 3.1.3.104). Catalysed by 5-amino-6-(5-phospho-D-ribitylamino)uracil phosphatase: H3V22_13200.
Step 5: New starting compound: D-Ribulose 5-phosphate => L-3,4-Dihydroxybutan-2-one 4-phosphate. D-Ribulose 5-phosphate <=> L-3,4-Dihydroxybutan-2-one 4-phosphate + Formate (R07281, EC 4.1.99.12). Catalysed by 3,4-dihydroxy 2-butanone 4-phosphate synthase / GTP cyclohydrolase II: H3V22_03920.
Step 6: 5-Amino-6-(1-D-ribitylamino)uracil + L-3,4-Dihydroxybutan-2-one 4-phosphate => 6,7-Dimethyl-8-(D-ribityl)lumazine. 5-Amino-6-(1-D-ribitylamino)uracil + L-3,4-Dihydroxybutan-2-one 4-phosphate <=> 6,7-Dimethyl-8-(D-ribityl)lumazine + 2 H2O + Orthophosphate (R04457, EC 2.5.1.78). Catalysed by 6,7-dimethyl-8-ribityllumazine synthase: H3V22_03915.
Step 7: 6,7-Dimethyl-8-(D-ribityl)lumazine => Riboflavin. 2 6,7-Dimethyl-8-(D-ribityl)lumazine <=> Riboflavin + 5-Amino-6-(1-D-ribitylamino)uracil (R00066, EC 2.5.1.9). Catalysed by riboflavin synthase: H3V22_03925.
Step 8: Riboflavin => FMN. ATP + Riboflavin <=> ADP + FMN (R00549, EC 2.7.1.26). Catalysed by riboflavin kinase / FMN adenylyltransferase: H3V22_00885.
Step 9: FMN => FAD. ATP + FMN <=> Diphosphate + FAD (R00161, EC 2.7.7.2). Catalysed by riboflavin kinase / FMN adenylyltransferase: H3V22_00885.

Reaction sequence 2:
Step 1: Chorismate <=> Isochorismate (R01717, EC 5.4.4.2). Catalysed by menaquinone-specific isochorismate synthase: H3V22_13505.
Step 2: Isochorismate => 2-Succinyl-5-enolpyruvyl-6-hydroxy-3-cyclohexene-1-carboxylate. Isochorismate + 2-Oxoglutarate <=> 2-Succinyl-5-enolpyruvyl-6-hydroxy-3-cyclohexene-1-carboxylate + CO2 (R08165, EC 2.2.1.9). Catalysed by 2-succinyl-5-enolpyruvyl-6-hydroxy-3-cyclohexene-1-carboxylate synthase: menD (H3V22_13510).
Step 3: 2-Succinyl-5-enolpyruvyl-6-hydroxy-3-cyclohexene-1-carboxylate => (1R,6R)-6-Hydroxy-2-succinylcyclohexa-2,4-diene-1-carboxylate. 2-Succinyl-5-enolpyruvyl-6-hydroxy-3-cyclohexene-1-carboxylate <=> (1R,6R)-6-Hydroxy-2-succinylcyclohexa-2,4-diene-1-carboxylate + Pyruvate (R08166, EC 4.2.99.20). Catalysed by 2-succinyl-6-hydroxy-2,4-cyclohexadiene-1-carboxylate synthase: menH (H3V22_13515).
Step 4: (1R,6R)-6-Hydroxy-2-succinylcyclohexa-2,4-diene-1-carboxylate => 2-Succinylbenzoate. 2-Succinylbenzoate + H2O <=> (1R,6R)-6-Hydroxy-2-succinylcyclohexa-2,4-diene-1-carboxylate (R04031, EC 4.2.1.113). Catalysed by o-succinylbenzoate synthase: menC (H3V22_04095).
Step 5: 2-Succinylbenzoate => 2-Succinylbenzoyl-CoA. ATP + 2-Succinylbenzoate + CoA <=> AMP + Diphosphate + 2-Succinylbenzoyl-CoA (R04030, EC 6.2.1.26). Catalysed by o-succinylbenzoate---CoA ligase: menE (H3V22_04100).
Step 6: 2-Succinylbenzoyl-CoA => 1,4-Dihydroxy-2-naphthoyl-CoA. 2-Succinylbenzoyl-CoA <=> 1,4-Dihydroxy-2-naphthoyl-CoA + H2O (R07263, EC 4.1.3.36). Catalysed by naphthoate synthase: menB (H3V22_13520).
Step 7: 1,4-Dihydroxy-2-naphthoyl-CoA => 1,4-Dihydroxy-2-naphthoate. 1,4-Dihydroxy-2-naphthoyl-CoA + H2O <=> 1,4-Dihydroxy-2-naphthoate + CoA (R07262, EC 3.1.2.28). Catalysed by 1,4-dihydroxy-2-naphthoyl-CoA hydrolase: H3V22_13030.
Step 8: 1,4-Dihydroxy-2-naphthoate + all-trans-Polyprenyl diphosphate => Demethylmenaquinol. all-trans-Polyprenyl diphosphate + 1,4-Dihydroxy-2-naphthoate <=> Demethylmenaquinol + Diphosphate + CO2 (R10757, EC 2.5.1.74). Catalysed by 1,4-dihydroxy-2-naphthoate polyprenyltransferase: H3V22_13500.
Step 9: Demethylmenaquinol => Menaquinol. Demethylmenaquinol + S-Adenosyl-L-methionine <=> Menaquinol + S-Adenosyl-L-homocysteine (R09736, EC 2.1.1.163). Catalysed by demethylmenaquinone methyltransferase / 2-methoxy-6-polyprenyl-1,4-benzoquinol methylase: H3V22_02335.

Reaction sequence 3:
Step 1: L-Glutamyl-tRNA(Glu) => (S)-4-Amino-5-oxopentanoate. L-Glutamyl-tRNA(Glu) + NADPH + H+ <=> (S)-4-Amino-5-oxopentanoate + tRNA(Glu) + NADP+ (R04109, EC 1.2.1.70). Catalysed by glutamyl-tRNA reductase: H3V22_03415.
Step 2: (S)-4-Amino-5-oxopentanoate => 5-Aminolevulinate. 5-Aminolevulinate <=> (S)-4-Amino-5-oxopentanoate (R02272, EC 5.4.3.8). Catalysed by glutamate-1-semialdehyde 2,1-aminomutase: hemL (H3V22_03390), H3V22_04565.
Step 3: 5-Aminolevulinate => Porphobilinogen. 2 5-Aminolevulinate <=> Porphobilinogen + 2 H2O (R00036, EC 4.2.1.24). Catalysed by porphobilinogen synthase: hemB (H3V22_03395).
Step 4: Porphobilinogen => Hydroxymethylbilane. 4 Porphobilinogen + H2O <=> Hydroxymethylbilane + 4 Ammonia (R00084, EC 2.5.1.61). Catalysed by hydroxymethylbilane synthase: hemC (H3V22_03405).
Step 5: Hydroxymethylbilane => Uroporphyrinogen III. Hydroxymethylbilane <=> Uroporphyrinogen III + H2O (R03165, EC 4.2.1.75). Catalysed by uroporphyrinogen-III synthase: H3V22_03400.
Step 6: Uroporphyrinogen III => Coproporphyrinogen III. Uroporphyrinogen III <=> Coproporphyrinogen III + 4 CO2 (R03197, EC 4.1.1.37). Catalysed by uroporphyrinogen decarboxylase: hemE (H3V22_04230).
Step 7: Coproporphyrinogen III => Coproporphyrin III. Coproporphyrinogen III + 3 Oxygen <=> Coproporphyrin III + 3 Hydrogen peroxide (R04178, EC 1.3.3.15). Catalysed by protoporphyrinogen/coproporphyrinogen III oxidase: H3V22_04220.
Step 8: Coproporphyrin III => Fe-coproporphyrin III. Fe-coproporphyrin III + 2 H+ <=> Coproporphyrin III + Fe2+ (R11329, EC 4.99.1.9). Catalysed by protoporphyrin/coproporphyrin ferrochelatase: H3V22_04225.
Step 9: Fe-coproporphyrin III => Heme. Fe-coproporphyrin III + 2 Hydrogen peroxide <=> Heme + 2 CO2 + 4 H2O (R11522, EC 1.3.98.5). Catalysed by hydrogen peroxide-dependent heme synthase: H3V22_10430.

Reaction sequence 4:
Step 1: L-Glutamyl-tRNA(Glu) => (S)-4-Amino-5-oxopentanoate. Reaction R04109 (H3V22_03415), as in step 1 of reaction sequence 3.
Step 2: (S)-4-Amino-5-oxopentanoate => 5-Aminolevulinate. Reaction R02272 (hemL, H3V22_04565), as in step 2 of reaction sequence 3.
Step 3: 5-Aminolevulinate => Porphobilinogen. Reaction R00036 (hemB), as in step 3 of reaction sequence 3.
Step 4: Porphobilinogen => Hydroxymethylbilane. Reaction R00084 (hemC), as in step 4 of reaction sequence 3.
Step 5: Hydroxymethylbilane => Uroporphyrinogen III. Reaction R03165 (H3V22_03400), as in step 5 of reaction sequence 3.
Step 6: Uroporphyrinogen III => Precorrin 2. 2 S-Adenosyl-L-methionine + Uroporphyrinogen III <=> 2 S-Adenosyl-L-homocysteine + Precorrin 2 (R03194, EC 2.1.1.107). Catalysed by uroporphyrin-III C-methyltransferase: cobA (H3V22_07835).
Step 7: Precorrin 2 => Sirohydrochlorin. Precorrin 2 + NAD+ <=> Sirohydrochlorin + NADH + H+ (R03947, EC 1.3.1.76). Catalysed by precorrin-2 dehydrogenase: H3V22_07825.
Step 8: Sirohydrochlorin => Siroheme. Siroheme + 2 H+ <=> Fe2+ + Sirohydrochlorin (R02864, EC 4.99.1.4). Catalysed by sirohydrochlorin ferrochelatase: H3V22_07830.

Reaction sequence 5:
Step 1: UMP <=> UDP. ATP + UMP <=> ADP + UDP (R00158, EC 2.7.4.22). Catalysed by uridylate kinase: H3V22_00730.
Step 2: UDP <=> UTP. ATP + UDP <=> ADP + UTP (R00156, EC 2.7.4.6). Catalysed by nucleoside-diphosphate kinase: ndk (H3V22_02325).
Step 3: UTP => CTP. ATP + UTP + Ammonia <=> ADP + Orthophosphate + CTP (R00571, EC 6.3.4.2). Catalysed by CTP synthase: H3V22_05610. Alternatively: ATP + UTP + L-Glutamine + H2O <=> ADP + Orthophosphate + CTP + L-Glutamate (R00573, EC 6.3.4.2). Catalysed by CTP synthase: H3V22_05610.
Step 4: CTP <=> CDP. ATP + CDP <=> ADP + CTP (R00570, EC 2.7.4.6). Catalysed by nucleoside-diphosphate kinase: ndk.

Reaction sequence 6:
Step 1: L-Aspartate => Iminoaspartate. L-Aspartate + Oxygen <=> Iminoaspartate + Hydrogen peroxide (R00481, EC 1.4.3.16). Catalysed by L-aspartate oxidase: H3V22_08405.
Step 2: Iminoaspartate => Quinolinate. Quinolinate + 2 H2O + Orthophosphate <=> Iminoaspartate + Glycerone phosphate (R04292, EC 2.5.1.72). Catalysed by quinolinate synthase: nadA (H3V22_08415).
Step 3: Quinolinate => Nicotinate D-ribonucleotide. Nicotinate D-ribonucleotide + Diphosphate + CO2 <=> Quinolinate + 5-Phospho-alpha-D-ribose 1-diphosphate (R03348, EC 2.4.2.19). Catalysed by nicotinate-nucleotide pyrophosphorylase (carboxylating): nadC (H3V22_08410).
Step 4: Nicotinate D-ribonucleotide => Deamino-NAD+. ATP + Nicotinate D-ribonucleotide <=> Diphosphate + Deamino-NAD+ (R03005, EC 2.7.7.18). Catalysed by nicotinate-nucleotide adenylyltransferase: nadD (H3V22_03035).
Step 5: Deamino-NAD+ => NAD+. ATP + Deamino-NAD+ + Ammonia <=> AMP + Diphosphate + NAD+ (R00189, EC 6.3.1.5). Catalysed by NAD+ synthase: nadE (H3V22_04870).

Reaction sequence 7:
Step 1: L-Valine <=> 3-Methyl-2-oxobutanoic acid. L-Valine + 2-Oxoglutarate <=> 3-Methyl-2-oxobutanoic acid + L-Glutamate (R01214, EC 2.6.1.42). Catalysed by branched-chain amino acid aminotransferase: H3V22_00245, H3V22_10320.
Step 2: 3-Methyl-2-oxobutanoic acid => 2-Dehydropantoate. 5,10-Methylenetetrahydrofolate + 3-Methyl-2-oxobutanoic acid + H2O <=> Tetrahydrofolate + 2-Dehydropantoate (R01226, EC 2.1.2.11). Catalysed by 3-methyl-2-oxobutanoate hydroxymethyltransferase: panB (H3V22_11265).
Step 3: 2-Dehydropantoate => (R)-Pantoate. (R)-Pantoate + NADP+ <=> 2-Dehydropantoate + NADPH + H+ (R02472, EC 1.1.1.169). Catalysed by 2-dehydropantoate 2-reductase: H3V22_08725, H3V22_11260.
Step 4: New starting compound: L-Aspartate => beta-Alanine. L-Aspartate <=> beta-Alanine + CO2 (R00489, EC 4.1.1.11). Catalysed by aspartate 1-decarboxylase: H3V22_07145.
Step 5: (R)-Pantoate + beta-Alanine => Pantothenate. ATP + (R)-Pantoate + beta-Alanine <=> AMP + Diphosphate + Pantothenate (R02473, EC 6.3.2.1). Catalysed by pantoate--beta-alanine ligase: H3V22_11270.

Reaction sequence 8:
Step 1: Pantothenate => D-4'-Phosphopantothenate. ATP + Pantothenate <=> ADP + D-4'-Phosphopantothenate (R03018, EC 2.7.1.33). Catalysed by type I pantothenate kinase: H3V22_09540.
Step 2: D-4'-Phosphopantothenate => (R)-4'-Phosphopantothenoyl-L-cysteine. CTP + D-4'-Phosphopantothenate + L-Cysteine <=> CMP + Diphosphate + (R)-4'-Phosphopantothenoyl-L-cysteine (R04231, EC 6.3.2.5). Catalysed by phosphopantothenoylcysteine decarboxylase / phosphopantothenate---cysteine ligase: coaBC (H3V22_00435).
Step 3: (R)-4'-Phosphopantothenoyl-L-cysteine => Pantetheine 4'-phosphate. (R)-4'-Phosphopantothenoyl-L-cysteine <=> Pantetheine 4'-phosphate + CO2 (R03269, EC 4.1.1.36). Catalysed by phosphopantothenoylcysteine decarboxylase / phosphopantothenate---cysteine ligase: coaBC.
Step 4: Pantetheine 4'-phosphate => Dephospho-CoA. ATP + Pantetheine 4'-phosphate <=> Diphosphate + Dephospho-CoA (R03035, EC 2.7.7.3). Catalysed by pantetheine-phosphate adenylyltransferase: coaD (H3V22_00115).
Step 5: Dephospho-CoA => CoA. ATP + Dephospho-CoA <=> ADP + CoA (R00130, EC 2.7.1.24). Catalysed by dephospho-CoA kinase: H3V22_03490.

Reaction sequence 9:
Step 1: GTP => (8S)-3',8-Cyclo-7,8-dihydroguanosine 5'-triphosphate. GTP + S-Adenosyl-L-methionine + Reduced acceptor <=> (8S)-3',8-Cyclo-7,8-dihydroguanosine 5'-triphosphate + 5'-Deoxyadenosine + L-Methionine + Acceptor (R09394, EC 4.1.99.22). Catalysed by GTP 3',8-cyclase: moaA (H3V22_06140).
Step 2: (8S)-3',8-Cyclo-7,8-dihydroguanosine 5'-triphosphate => Precursor Z. (8S)-3',8-Cyclo-7,8-dihydroguanosine 5'-triphosphate + H2O <=> Precursor Z + Diphosphate (R11372, EC 4.6.1.17). Catalysed by cyclic pyranopterin monophosphate synthase: moaC (H3V22_06170).
Step 3: Precursor Z => Molybdopterin. Precursor Z + 2 Thiocarboxy-[sulfur-carrier protein] <=> Molybdopterin + 2 Sulfur-carrier protein (R09395, EC 2.8.1.12). Catalysed by molybdopterin synthase catalytic subunit: H3V22_06155.
Step 4: Molybdopterin => Adenylated molybdopterin. ATP + Molybdopterin <=> Diphosphate + Adenylated molybdopterin (R09726, EC 2.7.7.75). Catalysed by molybdopterin adenylyltransferase: H3V22_06175.
Step 5: Adenylated molybdopterin => Molybdoenzyme molybdenum cofactor. Adenylated molybdopterin + Molybdate <=> Molybdoenzyme molybdenum cofactor + AMP + H2O (R09735, EC 2.10.1.1). Catalysed by molybdopterin molybdotransferase: H3V22_06165.

Reaction sequence 10:
Step 1: IMP => N6-(1,2-Dicarboxyethyl)-AMP. GTP + IMP + L-Aspartate <=> GDP + Orthophosphate + N6-(1,2-Dicarboxyethyl)-AMP (R01135, EC 6.3.4.4). Catalysed by adenylosuccinate synthase: H3V22_09275.
Step 2: N6-(1,2-Dicarboxyethyl)-AMP => AMP. N6-(1,2-Dicarboxyethyl)-AMP <=> Fumarate + AMP (R01083, EC 4.3.2.2). Catalysed by adenylosuccinate lyase: purB (H3V22_04855).
Step 3: AMP => ADP. ATP + AMP <=> 2 ADP (R00127, EC 2.7.4.3). Catalysed by adenylate kinase: H3V22_05945.
Step 4: ADP => ATP. ATP + NDP <=> ADP + Nucleoside triphosphate (R00331, EC 2.7.4.6). Catalysed by nucleoside-diphosphate kinase: ndk.

Reaction sequence 11:
Step 1: Tetrahydrofolate => 5,10-Methylenetetrahydrofolate. 5,10-Methylenetetrahydrofolate + Glycine + H2O <=> Tetrahydrofolate + L-Serine (R00945, EC 2.1.2.1). Catalysed by glycine hydroxymethyltransferase: H3V22_05530.
Step 2: 5,10-Methylenetetrahydrofolate <=> 5,10-Methenyltetrahydrofolate. 5,10-Methylenetetrahydrofolate + NADP+ <=> 5,10-Methenyltetrahydrofolate + NADPH (R01220, EC 1.5.1.5). Catalysed by methylenetetrahydrofolate dehydrogenase (NADP+) / methenyltetrahydrofolate cyclohydrolase: folD (H3V22_13720).
Step 3: 5,10-Methenyltetrahydrofolate <=> 10-Formyltetrahydrofolate. 5,10-Methenyltetrahydrofolate + H2O <=> 10-Formyltetrahydrofolate + H+ (R01655, EC 3.5.4.9). Catalysed by methylenetetrahydrofolate dehydrogenase (NADP+) / methenyltetrahydrofolate cyclohydrolase: folD.
Step 4: 10-Formyltetrahydrofolate => Tetrahydrofolate. Tetrahydrofolate + Formate + ATP <=> ADP + Orthophosphate + 10-Formyltetrahydrofolate (R00943, EC 6.3.4.3). Catalysed by formate--tetrahydrofolate ligase: H3V22_03725.

Reaction sequence 12:
Step 1: Octanoyl-[acp] => [Glycine cleavage system H]-N6-octanoyl-L-lysine. Octanoyl-[acp] + Glycine cleavage system H <=> [Glycine cleavage system H]-N6-octanoyl-L-lysine + Acyl-carrier protein (R12428, EC 2.3.1.181). Catalysed by lipoyl(octanoyl) transferase: H3V22_02650.
Step 2: [Glycine cleavage system H]-N6-octanoyl-L-lysine => Dihydrolipoylprotein. [Glycine cleavage system H]-N6-octanoyl-L-lysine + [Fe-S] cluster scaffold protein carrying a [4Fe-4S]2+ cluster + 2 S-Adenosyl-L-methionine + 2 Reduced [2Fe-2S] ferredoxin + 8 H+ <=> Dihydrolipoylprotein + [Fe-S] cluster scaffold protein + 2 Hydrogen sulfide + 4 Fe2+ + 2 L-Methionine + 2 5'-Deoxyadenosine + 2 Oxidized [2Fe-2S] ferredoxin (R12424, EC 2.8.1.8). Catalysed by lipoyl synthase: lipA (H3V22_12920).
Step 3: Dihydrolipoylprotein => Enzyme N6-(dihydrolipoyl)lysine. Dihydrolipoylprotein + Lipoyl-carrier protein E2 <=> Glycine cleavage system H + Enzyme N6-(dihydrolipoyl)lysine (R12432, EC 2.3.1.204). Catalysed by lipoyl-[GcvH]:protein N-lipoyltransferase: H3V22_10455.

Reaction sequence 13 (genes listed for only part of it):
Step 1: L-Glutamate => L-Glutamyl-tRNA(Glu). tRNA(Glu) + L-Glutamate + ATP <=> L-Glutamyl-tRNA(Glu) + Diphosphate + AMP (R05578, EC 6.1.1.24). Catalysed by nondiscriminating glutamyl-tRNA synthetase: H3V22_10185.
Step 2: L-Glutamyl-tRNA(Glu) => (S)-4-Amino-5-oxopentanoate. Reaction R04109 (H3V22_03415), as in step 1 of reaction sequence 3.
Step 3: (S)-4-Amino-5-oxopentanoate => 5-Aminolevulinate. Reaction R02272 (hemL, H3V22_04565), as in step 2 of reaction sequence 3.
Step 4: 5-Aminolevulinate => Porphobilinogen. Reaction R00036 (hemB), as in step 3 of reaction sequence 3.
Step 5: Porphobilinogen => Hydroxymethylbilane. Reaction R00084 (hemC), as in step 4 of reaction sequence 3.
Step 6: Hydroxymethylbilane => Uroporphyrinogen III. Reaction R03165 (H3V22_03400), as in step 5 of reaction sequence 3.
Step 7: Uroporphyrinogen III => Coproporphyrinogen III. Reaction R03197 (hemE), as in step 6 of reaction sequence 3.
Step 8: Coproporphyrinogen III => Protoporphyrinogen IX. Reaction R03220 or R06895. No gene is listed for this step.
Step 9: Protoporphyrinogen IX => Protoporphyrin. Protoporphyrinogen IX + 3 Oxygen <=> Protoporphyrin + 3 Hydrogen peroxide (R03222, EC 1.3.3.4). Catalysed by protoporphyrinogen/coproporphyrinogen III oxidase: H3V22_04220.
Step 10: Protoporphyrin => Heme. Protoporphyrin + Fe2+ <=> Heme + 2 H+ (R00310, EC 4.98.1.1). Catalysed by protoporphyrin/coproporphyrin ferrochelatase: H3V22_04225.

Reaction sequence 14 (genes listed for only part of it):
Step 1: Malonyl-[acyl-carrier protein] => Malonyl-[acp] methyl ester. Reaction R09543. No gene is listed for this step.
Step 2: Malonyl-[acp] methyl ester => 3-Ketoglutaryl-[acp] methyl ester. Malonyl-[acp] methyl ester + Malonyl-[acyl-carrier protein] <=> 3-Ketoglutaryl-[acp] methyl ester + CO2 + Acyl-carrier protein (R10115, EC 2.3.1.179). Catalysed by 3-oxoacyl-[acyl-carrier-protein] synthase II: fabF (H3V22_13230).
Step 3: 3-Ketoglutaryl-[acp] methyl ester => 3-Hydroxyglutaryl-[acp] methyl ester. 3-Ketoglutaryl-[acp] methyl ester + NADPH + H+ <=> 3-Hydroxyglutaryl-[acp] methyl ester + NADP+ (R10116, EC 1.1.1.100). Catalysed by 3-oxoacyl-[acyl-carrier protein] reductase: fabG (H3V22_00580), H3V22_00930, H3V22_06765.
Step 4: 3-Hydroxyglutaryl-[acp] methyl ester => Enoylglutaryl-[acp] methyl ester. 3-Hydroxyglutaryl-[acp] methyl ester <=> Enoylglutaryl-[acp] methyl ester + H2O (R10117, EC 4.2.1.59). Catalysed by 3-hydroxyacyl-[acyl-carrier-protein] dehydratase: fabZ (H3V22_05455).
Step 5: Enoylglutaryl-[acp] methyl ester => Glutaryl-[acp] methyl ester. Enoylglutaryl-[acp] methyl ester + NADPH + H+ <=> Glutaryl-[acp] methyl ester + NADP+ (R10118, EC 1.3.1.10). Catalysed by enoyl-[acyl-carrier protein] reductase I: fabI (H3V22_13350).
Step 6: Glutaryl-[acp] methyl ester => 3-Ketopimeloyl-[acp] methyl ester. Glutaryl-[acp] methyl ester + Malonyl-[acyl-carrier protein] <=> 3-Ketopimeloyl-[acp] methyl ester + CO2 + Acyl-carrier protein (R10119, EC 2.3.1.179). Catalysed by 3-oxoacyl-[acyl-carrier-protein] synthase II: fabF.
Step 7: 3-Ketopimeloyl-[acp] methyl ester => 3-Hydroxypimeloyl-[acp] methyl ester. 3-Ketopimeloyl-[acp] methyl ester + NADPH + H+ <=> 3-Hydroxypimeloyl-[acp] methyl ester + NADP+ (R10120, EC 1.1.1.100). Catalysed by 3-oxoacyl-[acyl-carrier protein] reductase: fabG, H3V22_00930, H3V22_06765.
Step 8: 3-Hydroxypimeloyl-[acp] methyl ester => Enoylpimeloyl-[acp] methyl ester. 3-Hydroxypimeloyl-[acp] methyl ester <=> Enoylpimeloyl-[acp] methyl ester + H2O (R10121, EC 4.2.1.59). Catalysed by 3-hydroxyacyl-[acyl-carrier-protein] dehydratase: fabZ.
Step 9: Enoylpimeloyl-[acp] methyl ester => Pimeloyl-[acyl-carrier protein] methyl ester. Enoylpimeloyl-[acp] methyl ester + NADPH + H+ <=> Pimeloyl-[acyl-carrier protein] methyl ester + NADP+ (R10122, EC 1.3.1.10). Catalysed by enoyl-[acyl-carrier protein] reductase I: fabI.
Step 10: Pimeloyl-[acyl-carrier protein] methyl ester => Pimeloyl-[acyl-carrier protein]. Reaction R09725. No gene is listed for this step.

Reaction sequence 15 (genes listed for only part of it):
Step 1: GTP => 2,5-Diamino-6-(5-phospho-D-ribosylamino)pyrimidin-4(3H)-one. Reaction R00425 (H3V22_03920), as in step 1 of reaction sequence 1.
Step 2: 2,5-Diamino-6-(5-phospho-D-ribosylamino)pyrimidin-4(3H)-one => Dihydroneopterin phosphate. Reaction R11072. No gene is listed for this step.
Step 3: Dihydroneopterin phosphate => 7,8-Dihydroneopterin. Reaction R04621. No gene is listed for this step.
Step 4: 7,8-Dihydroneopterin => 6-(Hydroxymethyl)-7,8-dihydropterin. 7,8-Dihydroneopterin <=> Glycolaldehyde + 6-(Hydroxymethyl)-7,8-dihydropterin (R03504, EC 4.1.2.25). Catalysed by 7,8-dihydroneopterin aldolase/epimerase/oxygenase: folB (H3V22_10020).
Step 5: 6-(Hydroxymethyl)-7,8-dihydropterin => 6-Hydroxymethyl-7,8-dihydropterin diphosphate. ATP + 6-(Hydroxymethyl)-7,8-dihydropterin <=> AMP + 6-Hydroxymethyl-7,8-dihydropterin diphosphate (R03503, EC 2.7.6.3). Catalysed by 2-amino-4-hydroxy-6-hydroxymethyldihydropteridine diphosphokinase: folK (H3V22_10025).
Step 6: From the product of step 4: 6-(Hydroxymethyl)-7,8-dihydropterin => Dihydropteroate. 6-(Hydroxymethyl)-7,8-dihydropterin + 4-Aminobenzoate <=> Dihydropteroate + H2O (R03066, EC 2.5.1.15). Catalysed by dihydropteroate synthase: folP (H3V22_10015).
Step 7: From the product of step 5: 6-Hydroxymethyl-7,8-dihydropterin diphosphate => Dihydropteroate. 6-Hydroxymethyl-7,8-dihydropterin diphosphate + 4-Aminobenzoate <=> Diphosphate + Dihydropteroate (R03067, EC 2.5.1.15). Catalysed by dihydropteroate synthase: folP.
Step 8: Dihydropteroate => Dihydrofolate. ATP + Dihydropteroate + L-Glutamate <=> ADP + Orthophosphate + Dihydrofolate (R02237, EC 6.3.2.12, 6.3.2.17). Catalysed by dihydrofolate synthase / folylpolyglutamate synthase: H3V22_03375.
Step 9: Dihydrofolate <=> Tetrahydrofolate. Tetrahydrofolate + NAD+ <=> Dihydrofolate + NADH + H+ (R00936, EC 1.5.1.3). Catalysed by dihydrofolate reductase: H3V22_02120. Alternatively: Tetrahydrofolate + NADP+ <=> Dihydrofolate + NADPH + H+ (R00939, EC 1.5.1.3). Catalysed by dihydrofolate reductase: H3V22_02120.

Reaction sequence 16 (genes listed for only part of it):
Step 1: Sulfur-carrier protein => Adenylyl-[sulfur-carrier protein]. Sulfur-carrier protein + ATP <=> Adenylyl-[sulfur-carrier protein] + Diphosphate (R07459, EC 2.7.7.73). Catalysed by sulfur carrier protein ThiS adenylyltransferase: H3V22_07375.
Step 2: Adenylyl-[sulfur-carrier protein] => Thiocarboxy-[sulfur-carrier protein]. [Enzyme]-S-sulfanylcysteine + Adenylyl-[sulfur-carrier protein] + Reduced acceptor <=> AMP + Thiocarboxy-[sulfur-carrier protein] + [Enzyme]-cysteine + Acceptor (R07461, EC 2.8.1.4). Catalysed by tRNA uracil 4-sulfurtransferase: thiI (H3V22_03645).
Step 3: New starting compound: Glycine => Iminoglycine. Glycine + Oxygen <=> Iminoglycine + Hydrogen peroxide (R07463, EC 1.4.3.19). Catalysed by glycine oxidase: thiO (H3V22_07360).
Step 4: 1-Deoxy-D-xylulose 5-phosphate + Iminoglycine + Thiocarboxy-[sulfur-carrier protein] => 2-[(2R,5Z)-2-Carboxy-4-methylthiazol-5(2H)-ylidene]ethyl phosphate. 1-Deoxy-D-xylulose 5-phosphate + Iminoglycine + Thiocarboxy-[sulfur-carrier protein] <=> 2-[(2R,5Z)-2-Carboxy-4-methylthiazol-5(2H)-ylidene]ethyl phosphate + Sulfur-carrier protein + 2 H2O (R10247, EC 2.8.1.10). Catalysed by thiazole synthase: H3V22_07370.
Step 5: 2-[(2R,5Z)-2-Carboxy-4-methylthiazol-5(2H)-ylidene]ethyl phosphate <=> 2-(2-Carboxy-4-methylthiazol-5-yl)ethyl phosphate (R09977, EC 5.3.99.10). Catalysed by thiazole tautomerase (transcriptional regulator TenI): H3V22_07355.
Step 6: New starting compound: Aminoimidazole ribotide => 4-Amino-2-methyl-5-(phosphooxymethyl)pyrimidine. Reaction R03472. No gene is listed for this step.
Step 7: 4-Amino-2-methyl-5-(phosphooxymethyl)pyrimidine => 4-Amino-5-hydroxymethyl-2-methylpyrimidine diphosphate. ATP + 4-Amino-2-methyl-5-(phosphooxymethyl)pyrimidine <=> ADP + 4-Amino-5-hydroxymethyl-2-methylpyrimidine diphosphate (R04509, EC 2.7.4.7). Catalysed by hydroxymethylpyrimidine/phosphomethylpyrimidine kinase: thiD (H3V22_05420).
Step 8: 4-Amino-5-hydroxymethyl-2-methylpyrimidine diphosphate + 2-(2-Carboxy-4-methylthiazol-5-yl)ethyl phosphate => Thiamin monophosphate. 4-Amino-5-hydroxymethyl-2-methylpyrimidine diphosphate + 2-(2-Carboxy-4-methylthiazol-5-yl)ethyl phosphate <=> Thiamin monophosphate + Diphosphate + CO2 (R10712, EC 2.5.1.3). Catalysed by thiamine-phosphate pyrophosphorylase: H3V22_05410.
Step 9: Thiamin monophosphate => Thiamin diphosphate. Reaction R00617. No gene is listed for this step.

Reaction sequence 17:
Step 1: L-Glutamine => Carbamoyl phosphate. 2 ATP + L-Glutamine + HCO3- + H2O <=> 2 ADP + Orthophosphate + L-Glutamate + Carbamoyl phosphate (R00575, EC 6.3.5.5). Catalysed by carbamoyl-phosphate synthase large subunit: carB (H3V22_00380); carbamoyl-phosphate synthase small subunit: carA (H3V22_00375).
Step 2: Carbamoyl phosphate => N-Carbamoyl-L-aspartate. Carbamoyl phosphate + L-Aspartate <=> Orthophosphate + N-Carbamoyl-L-aspartate (R01397, EC 2.1.3.2). Catalysed by aspartate carbamoyltransferase catalytic subunit: H3V22_00365.
Step 3: N-Carbamoyl-L-aspartate => (S)-Dihydroorotate. (S)-Dihydroorotate + H2O <=> N-Carbamoyl-L-aspartate (R01993, EC 3.5.2.3). Catalysed by dihydroorotase: H3V22_00370.
Step 4: (S)-Dihydroorotate => Orotate. (S)-Dihydroorotate + NAD+ <=> Orotate + H+ + NADH (R01869, EC 1.3.1.14). Catalysed by dihydroorotate dehydrogenase electron transfer subunit: H3V22_00385; dihydroorotate dehydrogenase (NAD+) catalytic subunit: H3V22_00390.
Step 5: Orotate + 5-Phospho-alpha-D-ribose 1-diphosphate => Orotidine 5'-phosphate. Orotidine 5'-phosphate + Diphosphate <=> Orotate + 5-Phospho-alpha-D-ribose 1-diphosphate (R01870, EC 2.4.2.10). Catalysed by orotate phosphoribosyltransferase: H3V22_00400.
Step 6: Orotidine 5'-phosphate => UMP. Orotidine 5'-phosphate <=> UMP + CO2 (R00965, EC 4.1.1.23). Catalysed by orotidine-5'-phosphate decarboxylase: pyrF (H3V22_00395).

Reaction sequence 18 (genes listed for only part of it):
Step 1: L-Tryptophan => L-Formylkynurenine. L-Tryptophan + Oxygen <=> L-Formylkynurenine (R00678, EC 1.13.11.11). Catalysed by tryptophan 2,3-dioxygenase: H3V22_07485.
Step 2: L-Formylkynurenine => L-Kynurenine. L-Formylkynurenine + H2O <=> Formate + L-Kynurenine (R01959, EC 3.5.1.9). Catalysed by arylformamidase: H3V22_07490.
Step 3: L-Kynurenine => 3-Hydroxy-L-kynurenine. Reaction R01960. No gene is listed for this step.
Step 4: 3-Hydroxy-L-kynurenine => 3-Hydroxyanthranilate. 3-Hydroxy-L-kynurenine + H2O <=> 3-Hydroxyanthranilate + L-Alanine (R02668, EC 3.7.1.3). Catalysed by kynureninase: kynU (H3V22_07450).
Step 5: 3-Hydroxyanthranilate => 2-Amino-3-carboxymuconate semialdehyde. Reaction R02665. No gene is listed for this step.
Step 6: 2-Amino-3-carboxymuconate semialdehyde => Quinolinate. Quinolinate + H2O <=> 2-Amino-3-carboxymuconate semialdehyde (R04293). Non-enzymatic.
Step 7: Quinolinate => Nicotinate D-ribonucleotide. Reaction R03348 (nadC), as in step 3 of reaction sequence 6.
Step 8: Nicotinate D-ribonucleotide => Deamino-NAD+. Reaction R03005 (nadD), as in step 4 of reaction sequence 6.
Step 9: Deamino-NAD+ => NAD+. Reaction R00189 (nadE), as in step 5 of reaction sequence 6.

Further reactions:
* 2-Methoxy-6-all-trans-polyprenyl-1,4-benzoquinol => 5-Methoxy-2-methyl-3-(all-trans-polyprenyl)benzene-1,4-diol. S-Adenosyl-L-methionine + 2-Methoxy-6-all-trans-polyprenyl-1,4-benzoquinol <=> S-Adenosyl-L-homocysteine + 5-Methoxy-2-methyl-3-(all-trans-polyprenyl)benzene-1,4-diol (R09737, EC 2.1.1.201). Catalysed by demethylmenaquinone methyltransferase / 2-methoxy-6-polyprenyl-1,4-benzoquinol methylase: H3V22_02335.
* D-Fructose 6-phosphate => D-Mannose 6-phosphate. D-Mannose 6-phosphate <=> D-Fructose 6-phosphate (R00772, EC 5.3.1.8). Catalysed by mannose-6-phosphate isomerase: manA (H3V22_05790).
* D-Glucose 1-phosphate => UDP-glucose. UTP + D-Glucose 1-phosphate <=> Diphosphate + UDP-glucose (R00289, EC 2.7.7.9). Catalysed by UTP--glucose-1-phosphate uridylyltransferase: galU (H3V22_13635).
* Thiamine => Thiamin diphosphate. ATP + Thiamine <=> AMP + Thiamin diphosphate (R00619, EC 2.7.6.2). Catalysed by thiamine pyrophosphokinase: H3V22_00525.
* 3-Aminopropanal => beta-Alanine. 3-Aminopropanal + NAD+ + H2O <=> beta-Alanine + NADH + H+ (R00904, EC 1.2.1.3). Catalysed by aldehyde dehydrogenase (NAD+): H3V22_05580, H3V22_11110.
* [Lipoyl-carrier protein E2]-N6-octanoyl-L-lysine => Enzyme N6-(dihydrolipoyl)lysine. [Lipoyl-carrier protein E2]-N6-octanoyl-L-lysine + [Fe-S] cluster scaffold protein carrying a [4Fe-4S]2+ cluster + 2 S-Adenosyl-L-methionine + 2 Reduced [2Fe-2S] ferredoxin + 8 H+ <=> Enzyme N6-(dihydrolipoyl)lysine + [Fe-S] cluster scaffold protein + 2 Hydrogen sulfide + 4 Fe2+ + 2 L-Methionine + 2 5'-Deoxyadenosine + 2 Oxidized [2Fe-2S] ferredoxin (R12423, EC 2.8.1.8). Catalysed by lipoyl synthase: lipA.
* D-Ribose 5-phosphate + D-Glyceraldehyde 3-phosphate + L-Glutamine => Pyridoxal phosphate. D-Ribose 5-phosphate + D-Glyceraldehyde 3-phosphate + L-Glutamine <=> Pyridoxal phosphate + L-Glutamate + 3 H2O + Orthophosphate (R10089, EC 4.3.3.6). Catalysed by pyridoxal 5'-phosphate synthase pdxS subunit: pdxS (H3V22_10130); pyridoxal 5'-phosphate synthase pdxT subunit: pdxT (H3V22_10135).
* Chorismate => 4-Amino-4-deoxychorismate. Chorismate + L-Glutamine <=> 4-Amino-4-deoxychorismate + L-Glutamate (R01716, EC 2.6.1.85). Catalysed by para-aminobenzoate synthetase component II: H3V22_12195; para-aminobenzoate synthetase / 4-amino-4-deoxychorismate lyase: H3V22_12200.
* 4-Amino-4-deoxychorismate => 4-Aminobenzoate. 4-Amino-4-deoxychorismate <=> 4-Aminobenzoate + Pyruvate (R05553, EC 4.1.3.38). Catalysed by para-aminobenzoate synthetase / 4-amino-4-deoxychorismate lyase: H3V22_12200.
* Heme => Heme O. Heme + H2O + trans,trans-Farnesyl diphosphate <=> Heme O + Diphosphate (R07411, EC 2.5.1.141). Catalysed by heme o synthase: H3V22_00040.
* Heme O => Heme A. Heme O + H2O + 2 Acceptor <=> Heme A + 2 Reduced acceptor (R07412, EC 1.17.99.9). Catalysed by heme a synthase: H3V22_00035.
* GTP => 7,8-Dihydroneopterin 3'-triphosphate. GTP + H2O <=> 7,8-Dihydroneopterin 3'-triphosphate + Formate (R00424, EC 3.5.4.16). Catalysed by GTP cyclohydrolase IB: H3V22_10355.
* 7,8-Dihydroneopterin 3'-triphosphate => 6-Pyruvoyltetrahydropterin. 7,8-Dihydroneopterin 3'-triphosphate <=> 6-Pyruvoyltetrahydropterin + Triphosphate (R04286, EC 4.2.3.12). Catalysed by 6-pyruvoyltetrahydropterin/6-carboxytetrahydropterin synthase: queD (H3V22_12185).
* 4-Methyl-5-(2-phosphooxyethyl)thiazole + 4-Amino-5-hydroxymethyl-2-methylpyrimidine diphosphate => Thiamin monophosphate. 4-Amino-5-hydroxymethyl-2-methylpyrimidine diphosphate + 4-Methyl-5-(2-phosphooxyethyl)thiazole <=> Diphosphate + Thiamin monophosphate (R03223, EC 2.5.1.3). Catalysed by thiamine-phosphate pyrophosphorylase: H3V22_05410.
* NAD+ => NADP+. ATP + NAD+ <=> ADP + NADP+ (R00104, EC 2.7.1.23). Catalysed by NAD+ kinase: H3V22_03635, H3V22_13330.
* Dihydrofolate <=> Folate. Dihydrofolate + NAD+ <=> Folate + NADH + H+ (R02235, EC 1.5.1.3). Catalysed by dihydrofolate reductase: H3V22_02120.
* Folate => Tetrahydrofolate. Tetrahydrofolate + 2 NAD+ <=> Folate + 2 NADH + 2 H+ (R00937, EC 1.5.1.3). Catalysed by dihydrofolate reductase: H3V22_02120.
* Tetrahydrofolate <=> THF-L-glutamate. ATP + Tetrahydrofolate + L-Glutamate <=> ADP + Orthophosphate + THF-L-glutamate (R00942, EC 6.3.2.17). Catalysed by dihydrofolate synthase / folylpolyglutamate synthase: H3V22_03375.
* Folate => Tetrahydrofolate. Tetrahydrofolate + 2 NADP+ <=> Folate + 2 NADPH + 2 H+ (R00940, EC 1.5.1.3). Catalysed by dihydrofolate reductase: H3V22_02120.
* Dihydrofolate <=> Folate. Dihydrofolate + NADP+ <=> Folate + NADPH + H+ (R02236, EC 1.5.1.3). Catalysed by dihydrofolate reductase: H3V22_02120.
* UDP-glucuronate <=> UDP-D-galacturonate (R01385, EC 5.1.3.6). Catalysed by UDP-glucuronate 4-epimerase: H3V22_09140.
* Thiamine => 5-(2-Hydroxyethyl)-4-methylthiazole + 4-Amino-5-hydroxymethyl-2-methylpyrimidine. Thiamine + H2O <=> 4-Amino-5-hydroxymethyl-2-methylpyrimidine + 5-(2-Hydroxyethyl)-4-methylthiazole + H+ (R02133, EC 3.5.99.2). Catalysed by thiaminase (transcriptional activator TenA): tenA (H3V22_05425), tenA (H3V22_07575).
* 4-Amino-5-hydroxymethyl-2-methylpyrimidine => 4-Amino-2-methyl-5-(phosphooxymethyl)pyrimidine. ATP + 4-Amino-5-hydroxymethyl-2-methylpyrimidine <=> ADP + 4-Amino-2-methyl-5-(phosphooxymethyl)pyrimidine (R03471, EC 2.7.1.49). Catalysed by hydroxymethylpyrimidine/phosphomethylpyrimidine kinase: thiD.
* 5-(2-Hydroxyethyl)-4-methylthiazole => 4-Methyl-5-(2-phosphooxyethyl)thiazole. ATP + 5-(2-Hydroxyethyl)-4-methylthiazole <=> ADP + 4-Methyl-5-(2-phosphooxyethyl)thiazole (R04448, EC 2.7.1.50). Catalysed by hydroxyethylthiazole kinase: thiM (H3V22_05415).
* Enzyme N6-(dihydrolipoyl)lysine <=> Enzyme N6-(lipoyl)lysine. Enzyme N6-(dihydrolipoyl)lysine + NAD+ <=> Enzyme N6-(lipoyl)lysine + NADH + H+ (R07618, EC 1.8.1.4). Catalysed by dihydrolipoyl dehydrogenase: lpdA (H3V22_02550), lpdA (H3V22_13905).
* Pyridoxal <=> Pyridoxal phosphate. ATP + Pyridoxal <=> ADP + Pyridoxal phosphate (R00174, EC 2.7.1.35). Catalysed by pyridoxine kinase: thiD (H3V22_10395).
* L-Methionine => S-Adenosyl-L-methionine. Orthophosphate + Diphosphate + S-Adenosyl-L-methionine <=> ATP + L-Methionine + H2O (R00177, EC 2.5.1.6). Catalysed by S-adenosylmethionine synthetase: H3V22_04065.
* Nicotinate => Nicotinate D-ribonucleotide. Nicotinate D-ribonucleotide + Diphosphate + ADP + Orthophosphate <=> Nicotinate + 5-Phospho-alpha-D-ribose 1-diphosphate + ATP + H2O + H+ (R01724, EC 6.3.4.21). Catalysed by nicotinate phosphoribosyltransferase: H3V22_04875.
* Pyridoxine <=> Pyridoxine phosphate. ATP + Pyridoxine <=> ADP + Pyridoxine phosphate (R01909, EC 2.7.1.35). Catalysed by pyridoxine kinase: thiD.
* L-Cysteine => [Enzyme]-S-sulfanylcysteine. [Enzyme]-cysteine + L-Cysteine <=> [Enzyme]-S-sulfanylcysteine + L-Alanine (R07460, EC 2.8.1.7). Catalysed by cysteine desulfurase: H3V22_03165, H3V22_03650, H3V22_08400.
* Octanoic acid => [Lipoyl-carrier protein E2]-N6-octanoyl-L-lysine. ATP + Octanoic acid + Lipoyl-carrier protein E2 <=> [Lipoyl-carrier protein E2]-N6-octanoyl-L-lysine + AMP + Diphosphate (R12429, EC 6.3.1.20). Catalysed by lipoate---protein ligase: H3V22_08215, H3V22_13450.
* 7,8-Dihydrobiopterin => Tetrahydrobiopterin. Tetrahydrobiopterin + NADP+ <=> 7,8-Dihydrobiopterin + NADPH + H+ (R11765, EC 1.5.1.3). Catalysed by dihydrofolate reductase: H3V22_02120.
* THF-polyglutamate <=> THF-polyglutamate. ATP + THF-polyglutamate(n) + L-Glutamate <=> ADP + Orthophosphate + THF-polyglutamate(n+1) (R04241, EC 6.3.2.17). Catalysed by dihydrofolate synthase / folylpolyglutamate synthase: H3V22_03375.

The pathway described above: Biosynthesis of cofactors - Mammaliicoccus lentus
KEGG pathway mlen01240
Class: Pathway map

Modules complete in this genome:
* Riboflavin biosynthesis, plants and bacteria, GTP => riboflavin/FMN/FAD (M00125)
* Adenine ribonucleotide biosynthesis, IMP => ADP,ATP (M00049)
* Pyrimidine ribonucleotide biosynthesis, UMP => UDP/UTP,CDP/CTP (M00052)
* C1-unit interconversion, prokaryotes (M00140)
* NAD biosynthesis, aspartate => quinolinate => NAD (M00115)
* Menaquinone biosynthesis, chorismate (+ polyprenyl-PP) => menaquinol (M00116)
* Pantothenate biosynthesis, valine/L-aspartate => pantothenate (M00119)
* Coenzyme A biosynthesis, pantothenate => CoA (M00120)
* Siroheme biosynthesis, glutamyl-tRNA => siroheme (M00846)
* Lipoic acid biosynthesis, animals and bacteria, octanoyl-ACP => dihydrolipoyl-H => dihydrolipoyl-E2 (M00883)
* Molybdenum cofactor biosynthesis, GTP => molybdenum cofactor (M00880)
* Heme biosynthesis, bacteria, glutamyl-tRNA => coproporphyrin III => heme (M00926)
* Pyridoxal phosphate biosynthesis, R5P + glyceraldehyde-3P + glutamine => pyridoxal-P (M00916)
